Gut microbiome atlas model msp_0330: Drug metabolism - cytochrome P450
Organism: Firmicutes bacterium CAG:534 (metagenomic species pangenome msp_0330)
3 reactions.
The model file names no subsystems; reactions are grouped by the subsystem or pathway that their identifiers have in BiGG, VMH, KEGG or MetaCyc, so a group may be only a fragment of its pathway.

reaction | equation | compartment | EC | gene rule | PMID
rxn11809: alcophosphamide:NAD+ oxidoreductase | NADH + H+ + Aldophosphamide <-> NAD + Alcophosphamide | cytosol | 1.1.1.1 | - | -
rxn11834: 2-phenyl-1,3-propanediol monocarbamate:NAD+ oxidoreductase | NADH + H+ + 3-Carbamoyl-2-phenylpropionaldehyde -> NAD + 2-Phenyl-1,3-propanediol monocarbamate | cytosol | 1.1.1.1 | - | -
rxn11838: 4-hydroxy-5-phenyltetrahydro-1,3-oxazin-2-one:NAD+ oxidoreductase | NADH + H+ + 5-Phenyl-1,3-oxazinane-2,4-dione -> NAD + 4-Hydroxy-5-phenyltetrahydro-1,3-oxazin-2-one | cytosol | 1.1.1.1 | - | -